oxidativeethanoldegradationI in an organism or community that the file does not name
Subsystem of PlantCoreMetabolism v1.3.0 (Toepfer-Lab/Anatomical_Constraints_C4), a genome-scale metabolic model of an organism or community that the file does not name. It holds 5 reactions.

- NAD + Ethanol <=> H+ + NADH + Acetaldehyde in the cytoplasm. ALCOHOL-DEHYDROG-RXN:NIL (EC 1.1.1.1), no gene assigned.
- Acetaldehyde + NAD + H2O => 2 H+ + NADH + Acetate in the cytoplasm. RXN66-3:NIL (EC 1.2.1.3), no gene assigned.
- NAD + Acetaldehyde + H2O => 2 H+ + Acetate + NADH in the mitochondrion. RXN66-3:NIL (EC 1.2.1.3), no gene assigned.
- CO-A + 0.9 ATP + 0.1 aATP + Acetate => 0.45 bPPI + AMP + ACETYL-COA + 0.55 PPi + 0.55 H+ in the plastid. ACETATE--COA-LIGASE-RXN:acetate--CoA ligase (EC 6.2.1.1), no gene assigned.
- 0.65 ATP + Acetate + CO-A + 0.35 aATP => AMP + ACETYL-COA + 0.35 aPPI + 0.65 PPi in the peroxisome. ACETATE--COA-LIGASE-RXN:acetate--CoA ligase (EC 6.2.1.1), no gene assigned.